2702.330 (emmamglass/Gardnerella_Pangenome): Ubiquinone and other terpenoid-quinone biosynthesis
Organism: Gardnerella vaginalis
7 reactions and 4 genes.
The model file names no subsystems; reactions are grouped by the subsystem or pathway that their identifiers have in BiGG, VMH, KEGG or MetaCyc, so a group may be only a fragment of its pathway.
Gene identifiers with a prefix, such as gvg:HMPREF0421_20325, appear to be sequence matches in KEGG and can belong to other species.

- L-Tyrosine + 2-Oxoglutarate <-> L-Glutamate + p-hydroxyphenylpyruvate in the cytosol. Tyrosine Transaminase (EC 2.6.1.1, 2.6.1.5, 2.6.1.57), encoded by gvg:HMPREF0421_20325 or gvh:HMPREF9231_0222.
- 2-Polyprenyl-6-methoxy-1,4-benzoquinone + S-Adenosyl-L-methionine <-> 2-Polyprenyl-3-methyl-6-methoxy-1,4-benzoquinone + S-Adenosyl-homocysteine + H+ in the cytosol. R08774 (EC 2.1.1.201), encoded by mbar:MSBR2_2594.
- 2dmmq7 + S-Adenosyl-L-methionine <-> mql7 + S-Adenosyl-homocysteine + H+ in the cytosol. S-Adenosyl-L-Methione:Demethylmenaquinone Methyltransferase (EC 2.1.1.163), encoded by mbar:MSBR2_2594.
- Demethylmenaquinol + S-Adenosyl-L-methionine <-> Menaquinol + S-Adenosyl-homocysteine + H+ in the cytosol. S-adenosyl-L-methione:demethylmenaquinol methyltransferase (EC 2.1.1.163), encoded by mbar:MSBR2_2594.
- 2-Octaprenyl-6-methoxy-1,4-benzoquinone + S-Adenosyl-L-methionine -> 2-Octaprenyl-3-methyl-6-methoxy-1,4-benzoquinone + S-Adenosyl-homocysteine + H+ in the cytosol. rxn03397_c (EC 2.1.1.201), encoded by mbar:MSBR2_2594.
- 1-4-Dihydroxy-2-naphthoate + Phytyl diphosphate -> Demethylphylloquinone + CO2 + PPi + 2 H+ in the cytosol. rxn04673 (EC 2.5.1.-), encoded by gvh:HMPREF9231_0993.
- Demethylphylloquinone + S-Adenosyl-L-methionine -> Vitamin K1 + S-Adenosyl-homocysteine + H+ in the cytosol. rxn04674 (EC 2.1.1.163), encoded by mbar:MSBR2_2594.